One subsystem of Path2Models BMID000000142036, a genome-scale metabolic model of Danio rerio: 1 reaction and 1 gene.
The model assigns no subsystems; reactions are grouped by the KEGG pathway of their KEGG reaction, so a group may be only a fragment of its pathway. Arrows are two-way because the pipeline did not curate directions.

- H(+) + NADPH + cholesta-5,7-dien-3beta-ol ⇌ cholesterol + NADP(+) in the intracellular. Cholesterol:NADP+ delta7-oxidoreductase (EC 1.3.1.21), encoded by dhcr7.

Subsystem: Insect hormone biosynthesis